Citrate cycle (TCA cycle) in endosymbiont of unidentified scaly snail isolate Monju
Subsystem of KBase model GCF_000801295.1, a genome-scale metabolic model of endosymbiont of unidentified scaly snail isolate Monju. It holds 11 reactions and 9 genes.
The model file names no subsystems; reactions are grouped by the subsystem or pathway that their identifiers have in BiGG, VMH, KEGG or MetaCyc, so a group may be only a fragment of its pathway.

reaction | equation | compartment | EC | gene rule | PMID
rxn00248_c0: (S)-malate:NAD+ oxidoreductase | NAD + L-Malate <-> NADH + Oxaloacetate + H+ | cytosol | 1.1.1.299, 1.1.1.37 | EBS_RS12340 | -
rxn00256_c0: acetyl-CoA:oxaloacetate C-acetyltransferase (thioester-hydrolysing) | H2O + Acetyl-CoA + Oxaloacetate -> CoA + H+ + Citrate | cytosol | 2.3.3.1, 2.3.3.16, 2.3.3.3 | EBS_RS12335 | -
rxn00974_c0: citrate hydro-lyase (cis-aconitate-forming) | Citrate <-> H2O + cis-Aconitate | cytosol | 4.2.1.3, 4.2.1.4 | EBS_RS06310 | -
rxn01388_c0: isocitrate hydro-lyase (cis-aconitate-forming) | Isocitrate <-> H2O + cis-Aconitate | cytosol | 4.2.1.3 | EBS_RS06310 | -
rxn00285_c0: Succinate:CoA ligase (ADP-forming) | ATP + CoA + Succinate <-> ADP + Phosphate + Succinyl-CoA | cytosol | 6.2.1.5 | EBS_RS02380 and EBS_RS02385 | -
rxn01872_c0: succinyl-CoA:enzyme N6-(dihydrolipoyl)lysine S-succinyltransferase | Succinyl-CoA + Dihydrolipoamide <-> CoA + S-Succinyldihydrolipoamide | cytosol | 2.3.1.61 | EBS_RS03030 | -
rxn02376_c0: 3-Carboxy-1-hydroxypropyl-ThPP:lipoamde | Lipoamide + 3-Carboxy-1-hydroxypropyl-ThPP <-> TPP + S-Succinyldihydrolipoamide | cytosol | 1.2.4.2 | EBS_RS03035 | -
rxn00441_c0: 2-Oxoglutarate:Thiamin diphosphate 2-oxidoreductase(decarboxylating | 2-Oxoglutarate + TPP + H+ -> CO2 + 3-Carboxy-1-hydroxypropyl-ThPP | cytosol | 1.2.4.2 | EBS_RS03035 | -
rxn00799_c0: (S)-malate hydro-lyase (fumarate-forming) | L-Malate <-> H2O + Fumarate | cytosol | 4.2.1.2 | EBS_RS03025 | -
rxn01387_c0: Isocitrate:NADP+ oxidoreductase (decarboxylating) | NADP + Isocitrate <-> NADPH + H+ + Oxalosuccinate | cytosol | 1.1.1.42 | EBS_RS08100 | -
rxn00199_c0: oxalosuccinate carboxy-lyase (2-oxoglutarate-forming) | H+ + Oxalosuccinate -> CO2 + 2-Oxoglutarate | cytosol | 1.1.1.42, 4.1.1.- | EBS_RS08100 | -

Genes: EBS_RS08100, EBS_RS03035, EBS_RS03030, EBS_RS12340, EBS_RS02380, EBS_RS02385, EBS_RS03025, EBS_RS06310, EBS_RS12335